One subsystem of Path2Models BMID000000141215, a genome-scale metabolic model of Acetobacter pasteurianus IFO 3283-26: 15 reactions and 15 genes.
The model assigns no subsystems; reactions are grouped by the KEGG pathway of their KEGG reaction, so a group may be only a fragment of its pathway. Arrows are two-way because the pipeline did not curate directions.

reaction | equation | compartment | EC | gene rule | PMID
3-Hydroxyisopentyl-CoA hydro-lyase | H2O + 3-methylbut-2-enoyl-CoA <-> 3-hydroxyisovaleryl-CoA | intracellular | 4.2.1.17 | APA26_22590 | -
(2S,3S)-3-Hydroxy-2-methylbutanoyl-CoA hydro-liase | H2O + 2-methylbut-2-enoyl-CoA <-> (2S,3S)-3-hydroxy-2-methylbutanoyl-CoA(4-) | intracellular | 4.2.1.17 | APA26_22590 | -
(S)-3-Hydroxyisobutyryl-CoA hydro-lyase | H2O + methacrylyl-CoA <-> (S)-3-hydroxyisobutyryl-CoA | intracellular | 4.2.1.17 | APA26_22590 | -
L-Alanine:3-oxopropanoate aminotransferase | L-alanine zwitterion + (S)-methylmalonate semialdehyde <-> (S)-3-aminoisobutyric acid zwitterion + pyruvate | intracellular | 2.6.1.18 | APA26_21580 | -
L-Isoleucine:oxygen oxidoreductase (deaminating) | H2O + L-isoleucine zwitterion + dioxygen <-> NH4(+) + hydrogen peroxide + (S)-3-methyl-2-oxovalerate | intracellular | 1.4.3.2 | APA26_19460 or APA26_21420 | -
L-Isoleucine:2-oxoglutarate aminotransferase | 2-oxoglutarate + L-isoleucine zwitterion <-> (S)-3-methyl-2-oxovalerate + L-glutamate | intracellular | 2.6.1.42, 2.6.1.67 | APA26_19460 or APA26_21420 | -
R07603 | 2 H(+) + (S)-3-methyl-2-oxovalerate + Thiamine diphosphate <-> CO(2) + 2-Methyl-1-hydroxybutyl-TPP | intracellular | 1.2.4.4 | APA26_07680 or APA26_12150 | -
R07604 | H(+) + [Dihydrolipoyllysine-residue (2-methylpropanoyl)transferase] S-(2-methylbutanoyl)dihydrolipoyllysine + Thiamine diphosphate <-> 2-Methyl-1-hydroxybutyl-TPP + Enzyme N6-(lipoyl)lysine | intracellular | 1.2.4.4 | APA26_07680 or APA26_12150 | -
enzyme N6-(dihydrolipoyl)lysine:NAD+ oxidoreductase | H(+) + NADH(2-) + Enzyme N6-(lipoyl)lysine <-> dihydrolipoylprotein + NAD(+) | intracellular | 1.8.1.4 | APA26_07680 or APA26_12150 or APA26_07660 or APA26_07670 or APA26_05940 or APA26_05950 or APA26_05960 or APA26_12160 or APA26_12170 or APA26_12180 | -
(S)-2-methylbutanoyl-CoA:enzyme N6-(dihydrolipoyl)lysine S-(2-methylbutanoyl)transferase | dihydrolipoylprotein + 2-methylbutanoyl-CoA <-> CoA + [Dihydrolipoyllysine-residue (2-methylpropanoyl)transferase] S-(2-methylbutanoyl)dihydrolipoyllysine | intracellular | 2.3.1.168 | APA26_07680 or APA26_12150 | -
(S)-Methylmalonate semialdehyde:NAD+ oxidoreductase (CoA-propanoylating) | CoA + NAD(+) + (S)-methylmalonate semialdehyde <-> NADH(2-) + CO(2) + propionyl-CoA(4-) | intracellular | 1.2.1.27 | APA26_13920 | -
L-leucine:NAD+ oxidoreductase (deaminating) | H(+) + NADH(2-) + NH4(+) + 4-methyl-2-oxopentanoate <-> L-leucine zwitterion + H2O + NAD(+) | intracellular | 1.4.1.9 | APA26_19460 or APA26_21420 | -
L-Leucine:2-oxoglutarate aminotransferase | 4-methyl-2-oxopentanoate + L-glutamate <-> L-leucine zwitterion + 2-oxoglutarate | intracellular | 2.6.1.42, 2.6.1.6, 2.6.1.67 | APA26_19460 or APA26_21420 | -
L-Valine:2-oxoglutarate aminotransferase | 3-methyl-2-oxobutanoate + L-glutamate <-> L-valine zwitterion + 2-oxoglutarate | intracellular | 2.6.1.42, 2.6.1.6 | APA26_19460 or APA26_21420 | -
L-Valine:NAD+ oxidoreductase(deaminating) | H(+) + NADH(2-) + NH4(+) + 3-methyl-2-oxobutanoate <-> L-valine zwitterion + H2O + NAD(+) | intracellular | 1.4.1.23, 1.4.1.9 | APA26_19460 or APA26_21420 | -

Genes: APA26_07680, APA26_12150, APA26_07660, APA26_07670, APA26_05940, APA26_05950, APA26_05960, APA26_12160, APA26_12170, APA26_12180, APA26_22590, APA26_19460, APA26_21420, APA26_13920, APA26_21580

Subsystem: Valine, leucine and isoleucine degradation